One subsystem of EMBL GEMs Bifidobacterium angulatum DSM 20098 JCM 7096, a genome-scale metabolic model of Bifidobacterium angulatum DSM 20098 JCM 7096: 9 reactions and 11 genes.
The model file names no subsystems; reactions are grouped by the subsystem or pathway that their identifiers have in BiGG, VMH, KEGG or MetaCyc, so a group may be only a fragment of its pathway.

1. Alanine racemase, EC 5.1.1.1
   L-Alanine <=> D-Alanine  (cytosol)
   Genes: alr [WP_003826959_1]

2. L-alanine transaminase, EC 2.6.1.2
   2-Oxoglutarate + L-Alanine <=> L-Glutamate + Pyruvate  (cytosol)
   Genes: BBAG_RS03795 [WP_003826283_1] or WP_003827074.1 or dapC [WP_033508885_1]

3. Aspartate transaminase, EC 2.6.1.1
   2-Oxoglutarate + L-Aspartate <=> L-Glutamate + Oxaloacetate  (cytosol)
   Genes: WP_003825547.1 or BBAG_RS03795 [WP_003826283_1] or WP_003827074.1

4. Aspartate semialdehyde dehydrogenase  irreversible, EC 1.2.1.11
   4-Phospho-L-aspartate + H+ + NADPH => L-Aspartate 4-semialdehyde + NADP+ + Phosphate  (cytosol)
   Genes: asd [WP_003824916_1]

5. L-asparaginase, EC 3.5.1.38
   L-Asparagine + H2O => L-Aspartate + Ammonium  (periplasm)
   Genes: BBAG_RS07695 [WP_033508711_1]

6. L-asparaginase, EC 3.5.1.38
   L-Asparagine + H2O => L-Aspartate + Ammonium  (cytosol)
   Genes: BBAG_RS07695 [WP_033508711_1]

7. Asparagine synthase (glutamine-hydrolysing), EC 6.3.5.4
   L-Aspartate + ATP + L-Glutamine + H2O => AMP + L-Asparagine + L-Glutamate + H+ + Diphosphate  (cytosol)
   Genes: asnB [WP_003825913_1] or purF [WP_003826941_1]

8. L-aspartate oxidase, EC 1.4.3.2
   L-Aspartate + H2O + O2 => Hydrogen peroxide + Ammonium + Oxaloacetate  (cytosol)
   Genes: BBAG_RS02965 [WP_003825930_1]

9. L-aspartase, EC 4.3.1.1
   L-Aspartate => Fumarate + Ammonium  (cytosol)
   Genes: WP_003827427.1

Genes: alr, BBAG_RS03795, WP_003827074.1, dapC, asd, BBAG_RS07695, asnB, purF, BBAG_RS02965, WP_003827427.1, WP_003825547.1

Subsystem: Alanine and Aspartate Metabolism